Vitamin B6 metabolism in Chlamydomonas reinhardtii
Subsystem of Chlamydomonas_reinhardtii_SEED_model (Fxe/biomodels), a genome-scale metabolic model of Chlamydomonas reinhardtii. It holds 14 reactions and 16 genes.
The model file names no subsystems; reactions are grouped by the subsystem or pathway that their identifiers have in BiGG, VMH, KEGG or MetaCyc, so a group may be only a fragment of its pathway.

1. Pyridoxine:NADP+ 4-oxidoreductase (rxn01249_c0), EC 1.1.1.65
   NADP + Pyridoxol <=> NADPH + H+ + Pyridoxal  (cytosol_0)
   Genes: Cre04.g217916.t1.1_CDS or Cre04.g217916.t2.1 or Cre04.g216350.t1.2 or Cre04.g217916.t1.1 or Cre04.g217916.t2.1_CDS or Cre04.g216350.t1.2_CDS

2. pyridoxal-5'-phosphate phosphohydrolase (rxn00123_c0), EC 3.1.3.74
   H2O + Pyridoxal phosphate <=> Phosphate + Pyridoxal  (cytosol_0)
   Genes: unknown gene

3. ATP:pyridoxal 5'-phosphotransferase (rxn00124_c0), EC 2.7.1.35
   ATP + Pyridoxal => ADP + Pyridoxal phosphate + H+  (cytosol_0)
   Genes: Cre03.g173800.t2.1_CDS or Cre03.g173800.t1.2_CDS or Cre03.g173800.t2.1 or Cre03.g173800.t1.2

4. Pyridoxamine:pyruvate aminotransferase (rxn01253_c0), EC 2.6.1.30
   Pyruvate + PM <=> L-Alanine + Pyridoxal  (cytosol_0)
   Genes: unknown gene

5. Pyridoxine:NADP+ 4-oxidoreductase (rxn01249_d0), EC 1.1.1.65
   NADP + Pyridoxol <=> NADPH + H+ + Pyridoxal  (stroma_0)
   Genes: Cre04.g217916.t1.1 or Cre04.g217916.t2.1_CDS or Cre04.g216350.t1.2_CDS or Cre04.g216350.t1.2 or Cre04.g217916.t2.1 or Cre04.g217916.t1.1_CDS

6. ATP:pyridoxal 5'-phosphotransferase (rxn00124_d0), EC 2.7.1.35
   ATP + Pyridoxal => ADP + Pyridoxal phosphate + H+  (stroma_0)
   Genes: Cre03.g173800.t2.1_CDS or Cre03.g173800.t1.2_CDS or Cre03.g173800.t2.1 or Cre03.g173800.t1.2

7. ATP pyridoxine 5 phosphotransferase (rxn01396_c0), EC 2.7.1.-, 2.7.1.35
   ATP + Pyridoxol => ADP + H+ + Pyridoxine phosphate  (cytosol_0)
   Genes: Cre03.g173800.t1.2_CDS or Cre03.g173800.t2.1_CDS or Cre03.g173800.t2.1 or Cre03.g173800.t1.2

8. Pyridoxine 5-phosphate:oxygen oxidoreductase (deaminating) (rxn00209_c0), EC 1.4.3.5
   O2 + Pyridoxine phosphate => Pyridoxal phosphate + H2O2  (cytosol_0)
   Genes: Cre08.g378200.t1.2 or Cre02.g116900.t1.2_CDS or Cre08.g378200.t1.2_CDS or Cre02.g116900.t1.2 or Cre02.g116900.t2.1 or Cre02.g116900.t2.1_CDS

9. ATP pyridoxine 5 phosphotransferase d0 (rxn01396_d0), EC 2.7.1.-, 2.7.1.35
   ATP + Pyridoxol => ADP + H+ + Pyridoxine phosphate  (stroma_0)
   Genes: Cre03.g173800.t1.2 or Cre03.g173800.t2.1 or Cre03.g173800.t2.1_CDS or Cre03.g173800.t1.2_CDS

10. Pyridoxine 5-phosphate:oxygen oxidoreductase (deaminating) (rxn00209_d0), EC 1.4.3.5
   O2 + Pyridoxine phosphate => Pyridoxal phosphate + H2O2  (stroma_0)
   Genes: Cre02.g116900.t1.2_CDS or Cre08.g378200.t1.2 or Cre08.g378200.t1.2_CDS or Cre02.g116900.t1.2 or Cre02.g116900.t2.1 or Cre02.g116900.t2.1_CDS

11. ATP:pyridoxal 5'-phosphotransferase (rxn01807_c0), EC 2.7.1.35
   ATP + PM => ADP + H+ + Pyridoxamine phosphate  (cytosol_0)
   Genes: Cre03.g173800.t2.1_CDS or Cre03.g173800.t1.2_CDS or Cre03.g173800.t2.1 or Cre03.g173800.t1.2

12. Pyridoxamine-5'-phosphate:oxygen oxidoreductase (deaminating) (rxn00208_c0), EC 1.4.3.5
   H2O + O2 + Pyridoxamine phosphate => NH3 + Pyridoxal phosphate + H2O2  (cytosol_0)
   Genes: Cre02.g116900.t2.1_CDS or Cre08.g378200.t1.2_CDS or Cre02.g116900.t2.1 or Cre02.g116900.t1.2 or Cre02.g116900.t1.2_CDS or Cre08.g378200.t1.2

13. ATP:pyridoxal 5'-phosphotransferase (rxn01807_d0), EC 2.7.1.35
   ATP + PM => ADP + H+ + Pyridoxamine phosphate  (stroma_0)
   Genes: Cre03.g173800.t1.2 or Cre03.g173800.t1.2_CDS or Cre03.g173800.t2.1_CDS or Cre03.g173800.t2.1

14. Pyridoxamine-5'-phosphate:oxygen oxidoreductase (deaminating) (rxn00208_d0), EC 1.4.3.5
   H2O + O2 + Pyridoxamine phosphate => NH3 + Pyridoxal phosphate + H2O2  (stroma_0)
   Genes: Cre08.g378200.t1.2_CDS or Cre02.g116900.t1.2 or Cre02.g116900.t2.1 or Cre08.g378200.t1.2 or Cre02.g116900.t1.2_CDS or Cre02.g116900.t2.1_CDS